One subsystem of 211110.3 (emmamglass/PATHGENN), a genome-scale metabolic model of Streptococcus agalactiae NEM316: 3 reactions and 4 genes.
The model file names no subsystems; reactions are grouped by the subsystem or pathway that their identifiers have in BiGG, VMH, KEGG or MetaCyc, so a group may be only a fragment of its pathway.
The model names genes by KEGG entries, such as san:gbs1649. These are probably homologs, not this organism's own genes.

- L-Glutamate ⇌ D-Glutamate in the cytosol. Glutamate Racemase (EC 5.1.1.3), encoded by san:gbs1649.
- UDP-N-acetylmuramoyl-L-alanine + D-Glutamate + ATP → UDP-N-acetylmuramoyl-L-alanyl-D-glutamate + ADP + Phosphate + H+ in the cytosol. UDP-N-acetylmuramoyl-L-alanine:D-glutamate ligase(ADP-forming) (EC 6.3.2.9), encoded by sgc:A964_0505.
- ATP + L-Alanine + UDP-MurNAc → ADP + Phosphate + H+ + UDP-N-acetylmuramoyl-L-alanine in the cytosol. UDP-N-acetylmuramate:L-alanine ligase (ADP-forming) (EC 6.3.2.8), encoded by san:murC or metz:METMT2_0819.

Subsystem: D-Glutamine and D-glutamate metabolism